Pathway: Nitrogen cycle - Caldimonas aquatica
KEGG pathway saqa01310
Organism: Caldimonas aquatica (Prokaryotes > Bacteria > Betaproteobacteria > Caldimonas)
Derived from the reference map by orthology, which does not show that the pathway is active here.
Class: Pathway map

Assimilatory nitrate reduction, nitrate => ammonia (module M00531, complete in this genome):
1) Nitrate => Nitrite. Nitrite + Acceptor + H2O <=> Nitrate + Reduced acceptor (R00798, EC 1.7.99.-). Catalysed by nitrate reductase / nitrite oxidoreductase, alpha subunit: OMP39_05325, OMP39_11425; nitrate reductase / nitrite oxidoreductase, beta subunit: narH (OMP39_05330), narH (OMP39_11420); assimilatory nitrate reductase catalytic subunit: OMP39_06170; nitrate reductase gamma subunit: narI (OMP39_05340), narI (OMP39_11405).
2) Nitrite => Ammonia. Ammonia + 3 NAD+ + 2 H2O <=> Nitrite + 3 NADH + 3 H+ (R00787, EC 1.7.1.4). Catalysed by nitrite reductase [NAD(P)H] small subunit: nirD (OMP39_06175); nitrite reductase [NAD(P)H] large subunit: nirB (OMP39_06180). Alternatively: Ammonia + 3 NADP+ + 2 H2O <=> Nitrite + 3 NADPH + 3 H+ (R00789, EC 1.7.1.4). Catalysed by nitrite reductase [NAD(P)H] small subunit: nirD; nitrite reductase [NAD(P)H] large subunit: nirB.

Further reactions:
  Nitric oxide => Nitrous oxide. 2 Nitric oxide + 2 Ferrocytochrome c + 2 H+ <=> Nitrous oxide + 2 Ferricytochrome c + H2O (R00294, EC 1.7.2.5). Catalysed by nitric oxide reductase subunit B: OMP39_00145.
  Nitrate => Nitrite. Nitrate + Hydroquinone <=> Nitrite + Quinone + H2O (R09497, EC 1.7.5.1). Catalysed by nitrate reductase / nitrite oxidoreductase, alpha subunit: OMP39_05325, OMP39_11425; nitrate reductase / nitrite oxidoreductase, beta subunit: narH; nitrate reductase gamma subunit: narI.

Modules complete in this genome:
  Assimilatory nitrate reduction, nitrate => ammonia (M00531)
